One subsystem of 2702.478 (emmamglass/bacterialvaginosis_interactions), a genome-scale metabolic model of Gardnerella vaginalis: 3 reactions and 3 genes.
The model file names no subsystems; reactions are grouped by the subsystem or pathway that their identifiers have in BiGG, VMH, KEGG or MetaCyc, so a group may be only a fragment of its pathway.
Gene identifiers with a prefix, such as gvg:HMPREF0421_20798, appear to be sequence matches in KEGG and can belong to other species.

reaction | equation | compartment | EC | gene rule | PMID
Valine--Pyruvate Aminotransferase | L-Valine + Pyruvate ⇌ 3-Methyl-2-oxobutanoate + L-Alanine | cytosol | 2.6.1.66 | gvg:HMPREF0421_20798 or gvh:HMPREF9231_0108 | -
Acetolactate Synthase | Pyruvate + H+ + 2-Oxobutyrate ⇌ CO2 + 2-Aceto-2-hydroxybutanoate | cytosol | 2.2.1.6 | gvh:HMPREF9231_0674 | -
(S)-2-acetolactate pyruvate-lyase (carboxylating) | 2 Pyruvate + H+ → CO2 + (2S)-2-hydroxy-2-methyl-3-oxobutanoate | cytosol | 2.2.1.6, 4.1.3.18 | gvh:HMPREF9231_0674 | -

Subsystem: Valine, leucine and isoleucine biosynthesis